A KEGG organism pathway
Organism: Veillonella atypica (Prokaryotes > Bacteria > other Bacillota > Veillonella)
The steps and any description are KEGG's general ones. This genome's genes are matched to them by orthology.

Reaction sequence 1
(1) Pyruvate => (S)-2-Acetolactate. (S)-2-Acetolactate + CO2 <=> 2 Pyruvate (R00226, EC 2.2.1.6). Catalysed by acetolactate synthase I/II/III large subunit: B7L28_06630, B7L28_07280; acetolactate synthase I/III small subunit: B7L28_06625, B7L28_07275.
(2) (S)-2-Acetolactate <=> 3-Hydroxy-3-methyl-2-oxobutanoic acid (R05071, EC 1.1.1.86). Catalysed by ketol-acid reductoisomerase: B7L28_07265.
(3) 3-Hydroxy-3-methyl-2-oxobutanoic acid => (R)-2,3-Dihydroxy-3-methylbutanoate. (R)-2,3-Dihydroxy-3-methylbutanoate + NADP+ <=> 3-Hydroxy-3-methyl-2-oxobutanoic acid + NADPH + H+ (R04440, EC 1.1.1.86). Catalysed by ketol-acid reductoisomerase: B7L28_07265.
Alternative to steps 2-3: (S)-2-Acetolactate => (R)-2,3-Dihydroxy-3-methylbutanoate. (R)-2,3-Dihydroxy-3-methylbutanoate + NADP+ <=> (S)-2-Acetolactate + NADPH + H+ (R04439, EC 1.1.1.86). Catalysed by ketol-acid reductoisomerase: B7L28_07265.
(4) (R)-2,3-Dihydroxy-3-methylbutanoate => 3-Methyl-2-oxobutanoic acid. (R)-2,3-Dihydroxy-3-methylbutanoate <=> 3-Methyl-2-oxobutanoic acid + H2O (R04441, EC 4.2.1.9). Catalysed by dihydroxy-acid dehydratase: B7L28_07290.
(5) 3-Methyl-2-oxobutanoic acid <=> L-Valine. L-Valine + 2-Oxoglutarate <=> 3-Methyl-2-oxobutanoic acid + L-Glutamate (R01214, EC 2.6.1.42). Catalysed by branched-chain amino acid aminotransferase: B7L28_03550.
(6) New starting compound: 2-Oxobutanoate => (S)-2-Aceto-2-hydroxybutanoate. Pyruvate + 2-Oxobutanoate <=> (S)-2-Aceto-2-hydroxybutanoate + CO2 (R08648, EC 2.2.1.6). Catalysed by acetolactate synthase I/II/III large subunit: B7L28_06630, B7L28_07280; acetolactate synthase I/III small subunit: B7L28_06625, B7L28_07275.
(7) (S)-2-Aceto-2-hydroxybutanoate <=> (R)-3-Hydroxy-3-methyl-2-oxopentanoate (R05069, EC 1.1.1.86). Catalysed by ketol-acid reductoisomerase: B7L28_07265.
(8) (R)-3-Hydroxy-3-methyl-2-oxopentanoate => (R)-2,3-Dihydroxy-3-methylpentanoate. (R)-2,3-Dihydroxy-3-methylpentanoate + NADP+ <=> (R)-3-Hydroxy-3-methyl-2-oxopentanoate + NADPH + H+ (R05068, EC 1.1.1.86). Catalysed by ketol-acid reductoisomerase: B7L28_07265.
(9) (R)-2,3-Dihydroxy-3-methylpentanoate => (S)-3-Methyl-2-oxopentanoic acid. (R)-2,3-Dihydroxy-3-methylpentanoate <=> (S)-3-Methyl-2-oxopentanoic acid + H2O (R05070, EC 4.2.1.9). Catalysed by dihydroxy-acid dehydratase: B7L28_07290.
(10) (S)-3-Methyl-2-oxopentanoic acid <=> L-Isoleucine. L-Isoleucine + 2-Oxoglutarate <=> (S)-3-Methyl-2-oxopentanoic acid + L-Glutamate (R02199, EC 2.6.1.42). Catalysed by branched-chain amino acid aminotransferase: B7L28_03550.

Reaction sequence 2 (genes listed for only part of it)
(1) L-Aspartate => 4-Phospho-L-aspartate. ATP + L-Aspartate <=> ADP + 4-Phospho-L-aspartate (R00480, EC 2.7.2.4). Catalysed by aspartate kinase: B7L28_05565.
(2) 4-Phospho-L-aspartate => L-Aspartate 4-semialdehyde. L-Aspartate 4-semialdehyde + Orthophosphate + NADP+ <=> 4-Phospho-L-aspartate + NADPH + H+ (R02291, EC 1.2.1.11). Catalysed by aspartate-semialdehyde dehydrogenase: B7L28_04510.
(3) L-Aspartate 4-semialdehyde => L-Homoserine. L-Homoserine + NAD+ <=> L-Aspartate 4-semialdehyde + NADH + H+ (R01773, EC 1.1.1.3). Catalysed by homoserine dehydrogenase: B7L28_04360. Alternatively: L-Homoserine + NADP+ <=> L-Aspartate 4-semialdehyde + NADPH + H+ (R01775, EC 1.1.1.3). Catalysed by homoserine dehydrogenase: B7L28_04360.
(4) L-Homoserine => O-Succinyl-L-homoserine. Succinyl-CoA + L-Homoserine <=> CoA + O-Succinyl-L-homoserine (R01777, EC 2.3.1.46). Catalysed by homoserine O-succinyltransferase/O-acetyltransferase: B7L28_01505.
(5) O-Succinyl-L-homoserine => L-Cystathionine. O-Succinyl-L-homoserine + L-Cysteine <=> L-Cystathionine + Succinate (R03260, EC 2.5.1.48). Catalysed by cystathionine gamma-synthase: B7L28_01495.
(6) From the product of step 3: L-Homoserine => O-Phospho-L-homoserine. ATP + L-Homoserine <=> ADP + O-Phospho-L-homoserine (R01771, EC 2.7.1.39). Catalysed by homoserine kinase: B7L28_04365.
(7) O-Phospho-L-homoserine => L-Cystathionine. Reaction R13363. No gene is listed for this step.
(8) L-Cystathionine => L-Homocysteine. L-Cystathionine + H2O <=> L-Homocysteine + Ammonia + Pyruvate (R01286, EC 4.4.1.13). Catalysed by cysteine-S-conjugate beta-lyase: B7L28_01500, B7L28_08860.
(9) L-Homocysteine => L-Methionine. 5-Methyltetrahydrofolate + L-Homocysteine <=> Tetrahydrofolate + L-Methionine (R00946, EC 2.1.1.13). Catalysed by 5-methyltetrahydrofolate--homocysteine methyltransferase: B7L28_09390.

Reaction sequence 3
(1) L-Aspartate => 4-Phospho-L-aspartate. Reaction R00480 (B7L28_05565), as in step 1 of reaction sequence 2.
(2) 4-Phospho-L-aspartate => L-Aspartate 4-semialdehyde. Reaction R02291 (B7L28_04510), as in step 2 of reaction sequence 2.
(3) L-Aspartate 4-semialdehyde => (2S,4S)-4-Hydroxy-2,3,4,5-tetrahydrodipicolinate. L-Aspartate 4-semialdehyde + Pyruvate <=> (2S,4S)-4-Hydroxy-2,3,4,5-tetrahydrodipicolinate + H2O (R10147, EC 4.3.3.7). Catalysed by 4-hydroxy-tetrahydrodipicolinate synthase: B7L28_04515.
(4) (2S,4S)-4-Hydroxy-2,3,4,5-tetrahydrodipicolinate => 2,3,4,5-Tetrahydrodipicolinate. 2,3,4,5-Tetrahydrodipicolinate + NAD+ + H2O <=> (2S,4S)-4-Hydroxy-2,3,4,5-tetrahydrodipicolinate + NADH + H+ (R04198, EC 1.17.1.8). Catalysed by 4-hydroxy-tetrahydrodipicolinate reductase: B7L28_04505. Alternatively: 2,3,4,5-Tetrahydrodipicolinate + NADP+ + H2O <=> (2S,4S)-4-Hydroxy-2,3,4,5-tetrahydrodipicolinate + NADPH + H+ (R04199, EC 1.17.1.8). Catalysed by 4-hydroxy-tetrahydrodipicolinate reductase: B7L28_04505.
(5) 2,3,4,5-Tetrahydrodipicolinate => LL-2,6-Diaminoheptanedioate. LL-2,6-Diaminoheptanedioate + 2-Oxoglutarate <=> 2,3,4,5-Tetrahydrodipicolinate + L-Glutamate + H2O (R07613, EC 2.6.1.83). Catalysed by LL-diaminopimelate aminotransferase: B7L28_01795.
(6) LL-2,6-Diaminoheptanedioate <=> meso-2,6-Diaminoheptanedioate (R02735, EC 5.1.1.7). Catalysed by diaminopimelate epimerase: B7L28_08115.
(7) meso-2,6-Diaminoheptanedioate => L-Lysine. meso-2,6-Diaminoheptanedioate <=> L-Lysine + CO2 (R00451, EC 4.1.1.20). Catalysed by diaminopimelate decarboxylase: B7L28_05045.

Reaction sequence 4
(1) 5-Phospho-alpha-D-ribose 1-diphosphate => 1-(5-Phospho-D-ribosyl)-ATP. 1-(5-Phospho-D-ribosyl)-ATP + Diphosphate <=> ATP + 5-Phospho-alpha-D-ribose 1-diphosphate (R01071, EC 2.4.2.17). Catalysed by ATP phosphoribosyltransferase: B7L28_01250.
(2) 1-(5-Phospho-D-ribosyl)-ATP => Phosphoribosyl-AMP. 1-(5-Phospho-D-ribosyl)-ATP + H2O <=> Phosphoribosyl-AMP + Diphosphate (R04035, EC 3.6.1.31). Catalysed by phosphoribosyl-ATP pyrophosphohydrolase: B7L28_01280.
(3) Phosphoribosyl-AMP => 5-(5-Phospho-D-ribosylaminoformimino)-1-(5-phosphoribosyl)-imidazole-4-carboxamide. Phosphoribosyl-AMP + H2O <=> 5-(5-Phospho-D-ribosylaminoformimino)-1-(5-phosphoribosyl)-imidazole-4-carboxamide (R04037, EC 3.5.4.19). Catalysed by phosphoribosyl-AMP cyclohydrolase: B7L28_01275.
(4) 5-(5-Phospho-D-ribosylaminoformimino)-1-(5-phosphoribosyl)-imidazole-4-carboxamide <=> N-(5'-Phospho-D-1'-ribulosylformimino)-5-amino-1-(5''-phospho-D-ribosyl)-4-imidazolecarboxamide (R04640, EC 5.3.1.16). Catalysed by phosphoribosylformimino-5-aminoimidazole carboxamide ribotide isomerase: B7L28_01265.
(5) N-(5'-Phospho-D-1'-ribulosylformimino)-5-amino-1-(5''-phospho-D-ribosyl)-4-imidazolecarboxamide => D-erythro-1-(Imidazol-4-yl)glycerol 3-phosphate. N-(5'-Phospho-D-1'-ribulosylformimino)-5-amino-1-(5''-phospho-D-ribosyl)-4-imidazolecarboxamide + L-Glutamine <=> D-erythro-1-(Imidazol-4-yl)glycerol 3-phosphate + 1-(5'-Phosphoribosyl)-5-amino-4-imidazolecarboxamide + L-Glutamate (R04558, EC 4.3.2.10). Catalysed by imidazole glycerol-phosphate synthase subunit HisF: B7L28_01270; imidazole glycerol-phosphate synthase subunit HisH: B7L28_01290.
(6) D-erythro-1-(Imidazol-4-yl)glycerol 3-phosphate => 3-(Imidazol-4-yl)-2-oxopropyl phosphate. D-erythro-1-(Imidazol-4-yl)glycerol 3-phosphate <=> 3-(Imidazol-4-yl)-2-oxopropyl phosphate + H2O (R03457, EC 4.2.1.19). Catalysed by imidazoleglycerol-phosphate dehydratase: hisB (B7L28_01260).
(7) 3-(Imidazol-4-yl)-2-oxopropyl phosphate => L-Histidinol phosphate. L-Histidinol phosphate + 2-Oxoglutarate <=> 3-(Imidazol-4-yl)-2-oxopropyl phosphate + L-Glutamate (R03243, EC 2.6.1.9). Catalysed by histidinol-phosphate aminotransferase: B7L28_01285.
(8) L-Histidinol phosphate => L-Histidinol. L-Histidinol phosphate + H2O <=> L-Histidinol + Orthophosphate (R03013, EC 3.1.3.15). Catalysed by histidinol-phosphatase (PHP family): B7L28_01245.
(9) L-Histidinol => L-Histidinal. L-Histidinol + NAD+ <=> L-Histidinal + NADH + H+ (R03012, EC 1.1.1.23). Catalysed by histidinol dehydrogenase: B7L28_01255.
(10) L-Histidinal => L-Histidine. L-Histidinal + H2O + NAD+ <=> L-Histidine + NADH + H+ (R01163, EC 1.1.1.23). Catalysed by histidinol dehydrogenase: B7L28_01255.

Reaction sequence 5
(1) Chorismate => Anthranilate. Chorismate + Ammonia <=> Anthranilate + Pyruvate + H2O (R00985, EC 4.1.3.27). Catalysed by anthranilate synthase component I: B7L28_01450; anthranilate synthase component II: B7L28_01455. Alternatively: Chorismate + L-Glutamine <=> Anthranilate + Pyruvate + L-Glutamate (R00986, EC 4.1.3.27). Catalysed by anthranilate synthase component I: B7L28_01450; anthranilate synthase component II: B7L28_01455.
(2) Anthranilate => N-(5-Phospho-D-ribosyl)anthranilate. N-(5-Phospho-D-ribosyl)anthranilate + Diphosphate <=> Anthranilate + 5-Phospho-alpha-D-ribose 1-diphosphate (R01073, EC 2.4.2.18). Catalysed by anthranilate phosphoribosyltransferase: B7L28_01460.
(3) N-(5-Phospho-D-ribosyl)anthranilate <=> 1-(2-Carboxyphenylamino)-1-deoxy-D-ribulose 5-phosphate (R03509, EC 5.3.1.24). Catalysed by indole-3-glycerol phosphate synthase / phosphoribosylanthranilate isomerase: B7L28_01465.
(4) 1-(2-Carboxyphenylamino)-1-deoxy-D-ribulose 5-phosphate => Indoleglycerol phosphate. 1-(2-Carboxyphenylamino)-1-deoxy-D-ribulose 5-phosphate <=> Indoleglycerol phosphate + CO2 + H2O (R03508, EC 4.1.1.48). Catalysed by indole-3-glycerol phosphate synthase / phosphoribosylanthranilate isomerase: B7L28_01465.
(5) Indoleglycerol phosphate => L-Tryptophan. L-Serine + Indoleglycerol phosphate <=> L-Tryptophan + D-Glyceraldehyde 3-phosphate + H2O (R02722, EC 4.2.1.20). Catalysed by tryptophan synthase alpha chain: B7L28_01475; tryptophan synthase beta chain: B7L28_01470.

Reaction sequence 6
(1) Glycerone phosphate <=> D-Glyceraldehyde 3-phosphate. D-Glyceraldehyde 3-phosphate <=> Glycerone phosphate (R01015, EC 5.3.1.1). Catalysed by triosephosphate isomerase (TIM): B7L28_05370.
(2) D-Glyceraldehyde 3-phosphate <=> 3-Phospho-D-glyceroyl phosphate. D-Glyceraldehyde 3-phosphate + Orthophosphate + NAD+ <=> 3-Phospho-D-glyceroyl phosphate + NADH + H+ (R01061, EC 1.2.1.12). Catalysed by glyceraldehyde 3-phosphate dehydrogenase (phosphorylating): B7L28_05380.
(3) 3-Phospho-D-glyceroyl phosphate <=> 3-Phospho-D-glycerate. ATP + 3-Phospho-D-glycerate <=> ADP + 3-Phospho-D-glyceroyl phosphate (R01512, EC 2.7.2.3). Catalysed by phosphoglycerate kinase: B7L28_05375.
(4) 3-Phospho-D-glycerate <=> 2-Phospho-D-glycerate. 2-Phospho-D-glycerate <=> 3-Phospho-D-glycerate (R01518, EC 5.4.2.12). Catalysed by 2,3-bisphosphoglycerate-independent phosphoglycerate mutase: B7L28_05365.
(5) 2-Phospho-D-glycerate <=> Phosphoenolpyruvate. 2-Phospho-D-glycerate <=> Phosphoenolpyruvate + H2O (R00658, EC 4.2.1.11). Catalysed by enolase 1/2/3: B7L28_05360.
(6) Phosphoenolpyruvate => Pyruvate. ATP + Pyruvate <=> ADP + Phosphoenolpyruvate (R00200, EC 2.7.1.40). Catalysed by pyruvate kinase: B7L28_07105.

Reaction sequence 7 (genes listed for only part of it)
(1) D-Fructose 6-phosphate + D-Glyceraldehyde 3-phosphate <=> D-Erythrose 4-phosphate + D-Xylulose 5-phosphate (R01067, EC 2.2.1.1). Catalysed by transketolase: B7L28_03870, B7L28_03875.
(2) D-Erythrose 4-phosphate + D-Fructose 6-phosphate <=> Sedoheptulose 7-phosphate + D-Glyceraldehyde 3-phosphate. Sedoheptulose 7-phosphate + D-Glyceraldehyde 3-phosphate <=> D-Erythrose 4-phosphate + D-Fructose 6-phosphate (R08575, EC 2.2.1.2). Catalysed by transaldolase: B7L28_02670.
(3) Sedoheptulose 7-phosphate + D-Glyceraldehyde 3-phosphate <=> D-Ribose 5-phosphate + D-Xylulose 5-phosphate (R01641, EC 2.2.1.1). Catalysed by transketolase: B7L28_03870, B7L28_03875.
(4) D-Xylulose 5-phosphate <=> D-Ribulose 5-phosphate. D-Ribulose 5-phosphate <=> D-Xylulose 5-phosphate (R01529, EC 5.1.3.1). Catalysed by ribulose-phosphate 3-epimerase: B7L28_04145.
(5) D-Ribulose 5-phosphate <=> D-Ribose 5-phosphate. Reaction R01056. No gene is listed for this step.

Reaction sequence 8
(1) L-Glutamate => L-Glutamyl 5-phosphate. ATP + L-Glutamate <=> ADP + L-Glutamyl 5-phosphate (R00239, EC 2.7.2.11). Catalysed by glutamate 5-kinase: B7L28_03910.
(2) L-Glutamyl 5-phosphate => L-Glutamate 5-semialdehyde. L-Glutamate 5-semialdehyde + Orthophosphate + NADP+ <=> L-Glutamyl 5-phosphate + NADPH + H+ (R03313, EC 1.2.1.41). Catalysed by glutamate-5-semialdehyde dehydrogenase: B7L28_03915.
(3) L-Glutamate 5-semialdehyde => (S)-1-Pyrroline-5-carboxylate. L-Glutamate 5-semialdehyde <=> (S)-1-Pyrroline-5-carboxylate + H2O (R03314). Non-enzymatic.
(4) (S)-1-Pyrroline-5-carboxylate => L-Proline. L-Proline + NADP+ <=> (S)-1-Pyrroline-5-carboxylate + NADPH + H+ (R01251, EC 1.5.1.2). Catalysed by pyrroline-5-carboxylate reductase: B7L28_07225.

Reaction sequence 9
(1) Carbamoyl phosphate + L-Ornithine => L-Citrulline. Carbamoyl phosphate + L-Ornithine <=> Orthophosphate + L-Citrulline (R01398, EC 2.1.3.3). Catalysed by ornithine carbamoyltransferase: B7L28_06610.
(2) L-Citrulline + L-Aspartate => N-(L-Arginino)succinate. ATP + L-Citrulline + L-Aspartate <=> AMP + Diphosphate + N-(L-Arginino)succinate (R01954, EC 6.3.4.5). Catalysed by argininosuccinate synthase: B7L28_08090.
(3) N-(L-Arginino)succinate => L-Arginine + Fumarate. N-(L-Arginino)succinate <=> Fumarate + L-Arginine (R01086, EC 4.3.2.1). Catalysed by argininosuccinate lyase: B7L28_08085.

Reaction sequence 10 (genes listed for only part of it)
(1) Phosphoenolpyruvate + D-Erythrose 4-phosphate => 2-Dehydro-3-deoxy-D-arabino-heptonate 7-phosphate. Phosphoenolpyruvate + D-Erythrose 4-phosphate + H2O <=> 2-Dehydro-3-deoxy-D-arabino-heptonate 7-phosphate + Orthophosphate (R01826, EC 2.5.1.54). Catalysed by 3-deoxy-7-phosphoheptulonate synthase: B7L28_08310.
(2) 2-Dehydro-3-deoxy-D-arabino-heptonate 7-phosphate => 3-Dehydroquinate. 2-Dehydro-3-deoxy-D-arabino-heptonate 7-phosphate <=> 3-Dehydroquinate + Orthophosphate (R03083, EC 4.2.3.4). Catalysed by 3-dehydroquinate synthase: B7L28_08315.
(3) 3-Dehydroquinate => 3-Dehydroshikimate. 3-Dehydroquinate <=> 3-Dehydroshikimate + H2O (R03084, EC 4.2.1.10). Catalysed by 3-dehydroquinate dehydratase I: B7L28_08350.
(4) 3-Dehydroshikimate => Shikimate. Reaction R02413. No gene is listed for this step.
(5) Shikimate => Shikimate 3-phosphate. ATP + Shikimate <=> ADP + Shikimate 3-phosphate (R02412, EC 2.7.1.71). Catalysed by shikimate kinase: B7L28_03800, B7L28_05295.
(6) Shikimate 3-phosphate => 5-O-(1-Carboxyvinyl)-3-phosphoshikimate. Phosphoenolpyruvate + Shikimate 3-phosphate <=> Orthophosphate + 5-O-(1-Carboxyvinyl)-3-phosphoshikimate (R03460, EC 2.5.1.19). Catalysed by 3-phosphoshikimate 1-carboxyvinyltransferase: B7L28_08320.
(7) 5-O-(1-Carboxyvinyl)-3-phosphoshikimate => Chorismate. 5-O-(1-Carboxyvinyl)-3-phosphoshikimate <=> Chorismate + Orthophosphate (R01714, EC 4.2.3.5). Catalysed by chorismate synthase: B7L28_08325.

Reaction sequence 11 (genes listed for only part of it)
(1) L-Glutamate => N-Acetyl-L-glutamate. Reaction R00259. No gene is listed for this step.
(2) N-Acetyl-L-glutamate => N-Acetyl-L-glutamate 5-phosphate. ATP + N-Acetyl-L-glutamate <=> ADP + N-Acetyl-L-glutamate 5-phosphate (R02649, EC 2.7.2.8). Catalysed by acetylglutamate kinase: B7L28_06600.
(3) N-Acetyl-L-glutamate 5-phosphate => N-Acetyl-L-glutamate 5-semialdehyde. N-Acetyl-L-glutamate 5-semialdehyde + Orthophosphate + NADP+ <=> N-Acetyl-L-glutamate 5-phosphate + NADPH + H+ (R03443, EC 1.2.1.38). Catalysed by N-acetyl-gamma-glutamyl-phosphate reductase: B7L28_06605.
(4) N-Acetyl-L-glutamate 5-semialdehyde => N-Acetylornithine. N-Acetylornithine + 2-Oxoglutarate <=> N-Acetyl-L-glutamate 5-semialdehyde + L-Glutamate (R02283, EC 2.6.1.11). Catalysed by acetylornithine/N-succinyldiaminopimelate aminotransferase: B7L28_06595.
(5) N-Acetylornithine + Carbamoyl phosphate => N-Acetyl-L-citrulline. Reaction R07245. No gene is listed for this step.
(6) N-Acetyl-L-citrulline => L-Citrulline. Reaction R09107. No gene is listed for this step.
(7) L-Citrulline + L-Aspartate => N-(L-Arginino)succinate. Reaction R01954 (B7L28_08090), as in step 2 of reaction sequence 9.
(8) N-(L-Arginino)succinate => L-Arginine + Fumarate. Reaction R01086 (B7L28_08085), as in step 3 of reaction sequence 9.

Reaction sequence 12
(1) Chorismate <=> Prephenate (R01715, EC 5.4.99.5). Catalysed by chorismate mutase: B7L28_04355; chorismate mutase / prephenate dehydratase: B7L28_08330.
(2) Prephenate => Phenylpyruvate. Prephenate <=> Phenylpyruvate + H2O + CO2 (R01373, EC 4.2.1.51). Catalysed by chorismate mutase / prephenate dehydratase: B7L28_08330.
(3) Phenylpyruvate => L-Phenylalanine. L-Phenylalanine + 2-Oxoglutarate <=> Phenylpyruvate + L-Glutamate (R00694, EC 2.6.1.1, 2.6.1.9). Catalysed by aspartate aminotransferase: B7L28_00630; histidinol-phosphate aminotransferase: B7L28_01285.

Reaction sequence 13 (genes listed for only part of it)
(1) Pyruvate => (R)-2-Methylmalate. Reaction R07399. No gene is listed for this step.
(2) (R)-2-Methylmalate => 2-Methylmaleate. (R)-2-Methylmalate <=> 2-Methylmaleate + H2O (R03896, EC 4.2.1.35). Catalysed by 3-isopropylmalate/(R)-2-methylmalate dehydratase large subunit: B7L28_00740; 3-isopropylmalate/(R)-2-methylmalate dehydratase small subunit: leuD (B7L28_00745).
(3) 2-Methylmaleate => D-erythro-3-Methylmalate. 2-Methylmaleate + H2O <=> D-erythro-3-Methylmalate (R03898, EC 4.2.1.35). Catalysed by 3-isopropylmalate/(R)-2-methylmalate dehydratase large subunit: B7L28_00740; 3-isopropylmalate/(R)-2-methylmalate dehydratase small subunit: leuD.
(4) D-erythro-3-Methylmalate => 2-Oxobutanoate. 2-Oxobutanoate + CO2 + NADH + H+ <=> D-erythro-3-Methylmalate + NAD+ (R00994, EC 1.1.1.85). Catalysed by 3-isopropylmalate dehydrogenase: B7L28_00750.

Reaction sequence 14 (genes listed for only part of it)
(1) D-Ribulose 5-phosphate + Formaldehyde <=> D-arabino-Hex-3-ulose 6-phosphate. Reaction R05338. No gene is listed for this step.
(2) D-arabino-Hex-3-ulose 6-phosphate <=> D-Fructose 6-phosphate. Reaction R05339. No gene is listed for this step.
(3) D-Fructose 6-phosphate <=> D-Fructose 1,6-bisphosphate. ATP + D-Fructose 6-phosphate <=> ADP + D-Fructose 1,6-bisphosphate (R00756, EC 2.7.1.11). Catalysed by 6-phosphofructokinase 1: B7L28_05290.
(4) D-Fructose 1,6-bisphosphate <=> D-Glyceraldehyde 3-phosphate. D-Fructose 1,6-bisphosphate <=> Glycerone phosphate + D-Glyceraldehyde 3-phosphate (R01068, EC 4.1.2.13). Catalysed by fructose-bisphosphate aldolase, class II: B7L28_05700.

Further reactions
N-Succinyl-2-L-amino-6-oxoheptanedioate => N-Succinyl-LL-2,6-diaminoheptanedioate. N-Succinyl-LL-2,6-diaminoheptanedioate + 2-Oxoglutarate <=> N-Succinyl-2-L-amino-6-oxoheptanedioate + L-Glutamate (R04475, EC 2.6.1.17). Catalysed by acetylornithine/N-succinyldiaminopimelate aminotransferase: B7L28_06595.
L-2-Amino-6-oxoheptanedioate => meso-2,6-Diaminoheptanedioate. meso-2,6-Diaminoheptanedioate + NADP+ + H2O <=> L-2-Amino-6-oxoheptanedioate + Ammonia + NADPH + H+ (R02755, EC 1.4.1.16). Catalysed by diaminopimelate dehydrogenase: B7L28_01785.
L-Threonine => 2-Oxobutanoate. L-Threonine <=> 2-Oxobutanoate + Ammonia (R00996, EC 4.3.1.19). Catalysed by threonine dehydratase: B7L28_07285.
L-Methionine => S-Adenosyl-L-methionine. Orthophosphate + Diphosphate + S-Adenosyl-L-methionine <=> ATP + L-Methionine + H2O (R00177, EC 2.5.1.6). Catalysed by S-adenosylmethionine synthetase: B7L28_04095.
O-Phospho-L-homoserine => L-Threonine. O-Phospho-L-homoserine + H2O <=> L-Threonine + Orthophosphate (R01466, EC 4.2.3.1). Catalysed by threonine synthase: B7L28_06405.
3-(4-Hydroxyphenyl)pyruvate => L-Tyrosine. L-Tyrosine + 2-Oxoglutarate <=> 3-(4-Hydroxyphenyl)pyruvate + L-Glutamate (R00734, EC 2.6.1.1, 2.6.1.9). Catalysed by aspartate aminotransferase: B7L28_00630; histidinol-phosphate aminotransferase: B7L28_01285.
L-Arogenate => L-Phenylalanine. L-Arogenate <=> L-Phenylalanine + H2O + CO2 (R00691, EC 4.2.1.51). Catalysed by chorismate mutase / prephenate dehydratase: B7L28_08330.
L-Serine => O-Acetyl-L-serine. L-Serine + Acetyl-CoA <=> O-Acetyl-L-serine + CoA (R00586, EC 2.3.1.30). Catalysed by serine O-acetyltransferase: B7L28_01355.
D-Ribose 5-phosphate => 5-Phospho-alpha-D-ribose 1-diphosphate. ATP + D-Ribose 5-phosphate <=> AMP + 5-Phospho-alpha-D-ribose 1-diphosphate (R01049, EC 2.7.6.1). Catalysed by ribose-phosphate pyrophosphokinase: B7L28_02925.
Pyruvate => Oxaloacetate. ATP + Pyruvate + HCO3- <=> ADP + Orthophosphate + Oxaloacetate (R00344, EC 6.4.1.1). Catalysed by pyruvate carboxylase: B7L28_03585.
3-Methyl-2-oxobutanoic acid => alpha-Isopropylmalate. alpha-Isopropylmalate + CoA <=> Acetyl-CoA + 3-Methyl-2-oxobutanoic acid + H2O (R01213, EC 2.3.3.13). Catalysed by 2-isopropylmalate synthase: B7L28_00735.
alpha-Isopropylmalate => (2R,3S)-3-Isopropylmalate. (2R,3S)-3-Isopropylmalate <=> alpha-Isopropylmalate (R10170, EC 4.2.1.33). Catalysed by 3-isopropylmalate/(R)-2-methylmalate dehydratase large subunit: B7L28_00740; 3-isopropylmalate/(R)-2-methylmalate dehydratase small subunit: leuD.
(2R,3S)-3-Isopropylmalate => 4-Methyl-2-oxopentanoate. (2R,3S)-3-Isopropylmalate + NAD+ <=> 4-Methyl-2-oxopentanoate + CO2 + NADH + H+ (R10052, EC 1.1.1.85). Catalysed by 3-isopropylmalate dehydrogenase: B7L28_00750.
L-Aspartate <=> Oxaloacetate. L-Aspartate + 2-Oxoglutarate <=> Oxaloacetate + L-Glutamate (R00355, EC 2.6.1.1). Catalysed by aspartate aminotransferase: B7L28_00630.
L-Glutamate => L-Glutamine. ATP + L-Glutamate + Ammonia <=> ADP + Orthophosphate + L-Glutamine (R00253, EC 6.3.1.2). Catalysed by glutamine synthetase: B7L28_04315.
L-Glutamine => L-Glutamate. 2 L-Glutamate + NADP+ <=> L-Glutamine + 2-Oxoglutarate + NADPH + H+ (R00114, EC 1.4.1.13). Catalysed by glutamate synthase (NADPH) large chain: B7L28_08435; glutamate synthase (NADPH) small chain: B7L28_08855.
Glycine <=> L-Serine. 5,10-Methylenetetrahydrofolate + Glycine + H2O <=> Tetrahydrofolate + L-Serine (R00945, EC 2.1.2.1). Catalysed by glycine hydroxymethyltransferase: B7L28_05395.
L-Serine => Pyruvate. L-Serine <=> Pyruvate + Ammonia (R00220, EC 4.3.1.17, 4.3.1.19). Catalysed by L-serine dehydratase: B7L28_07760, B7L28_07765; threonine dehydratase: B7L28_07285.
(S)-1-Pyrroline-5-carboxylate => L-Proline. L-Proline + NAD+ <=> (S)-1-Pyrroline-5-carboxylate + NADH + H+ (R01248, EC 1.5.1.2). Catalysed by pyrroline-5-carboxylate reductase: B7L28_07225.
L-Histidinol => L-Histidine. L-Histidinol + 2 NAD+ + H2O <=> L-Histidine + 2 NADH + 2 H+ (R01158, EC 1.1.1.23). Catalysed by histidinol dehydrogenase: B7L28_01255.
L-Leucine <=> 4-Methyl-2-oxopentanoate. L-Leucine + 2-Oxoglutarate <=> 4-Methyl-2-oxopentanoate + L-Glutamate (R01090, EC 2.6.1.42). Catalysed by branched-chain amino acid aminotransferase: B7L28_03550.

The pathway described above: Biosynthesis of amino acids - Veillonella atypica
KEGG pathway vat01230
Class: Pathway map

This map presents a modular architecture of the biosynthesis pathways of twenty amino acids, which may be viewed as consisting of the core part and its extensions. The core part is the KEGG module for conversion of three-carbon compounds from glyceraldehyde-3P to pyruvate, together with the pathways around serine and glycine. This KEGG module is the most conserved one in the KEGG MODULE database and is found in almost all the completely sequenced genomes. The extensions are the pathways containing the reaction modules RM001, RM033, RM032, and RM002 for biosynthesis of branched-chain amino acids (left) and basic amino acids (bottom), and the pathways for biosynthesis of histidine and aromatic amino acids (top right). It is interesting to note that the so-called essential amino acids that cannot be synthesized in human and other organisms generally appear in these extensions. Furthermore, the bottom extension of basic amino acids appears to be most divergent containing multiple pathways for lysine biosynthesis and multiple gene sets for arginine biosynthesis.

Modules complete in this genome
Lysine biosynthesis, DAP dehydrogenase pathway, aspartate => lysine (M00526)
Lysine biosynthesis, DAP aminotransferase pathway, aspartate => lysine (M00527)
Valine/isoleucine biosynthesis, pyruvate => valine / 2-oxobutanoate => isoleucine (M00019)
Cysteine biosynthesis, serine => cysteine (M00021)
Tryptophan biosynthesis, chorismate => tryptophan (M00023)
Histidine biosynthesis, PRPP => histidine (M00026)
Glycolysis, core module involving three-carbon compounds (M00002)
PRPP biosynthesis, ribose-5P => PRPP (M00005)
Pentose phosphate pathway, non-oxidative phase, fructose-6P => ribose-5P (M00007)
Proline biosynthesis, glutamate => proline (M00015)
Methionine biosynthesis, aspartate => homoserine => methionine (M00017)
Threonine biosynthesis, aspartate => homoserine => threonine (M00018)
Isoleucine biosynthesis, threonine => 2-oxobutanoate => isoleucine (M00570)
Leucine biosynthesis, 2-oxoisovalerate => 2-oxoisocaproate (M00432)
Arginine biosynthesis, ornithine => arginine (M00844)
